One subsystem of RAW264_7_v2 (chebaleksandr/MACROPHAGE_BI_2018), a genome-scale metabolic model of Mus musculus: 477 reactions and 190 genes (part 2 of 3).

- ATP [cytoplasm] + H2O [cytoplasm] + 3 H+ [cytoplasm] → ADP [cytoplasm] + 4 H+ [lysosome] + Phosphate [cytoplasm]. V-type ATPase, H+ transporting, lysosomal (EC 3.6.3.14), encoded by (Atp6v0b and Atp6v0c-ps2 and Atp6v0a4 and Atp6v0e and Atp6v0d2 or Atp6v0b and Atp6v0c-ps2 and Atp6v0a4 and Atp6v0e and Atp6v0d1 or Atp6v0b and Atp6v0c-ps2 and Atp6v0e and Atp6v0a1 and Atp6v0d2 or Atp6v0b and Atp6v0c-ps2 and Atp6v0e and Atp6v0a1 and Atp6v0d1 or Atp6v0b and Atp6v0c-ps2 and Atp6v0e and Atp6v0a4 and Atp6v0d2 or Atp6v0b and Atp6v0c-ps2 and Atp6v0e and Tcirg1 and Atp6v0d1 or Atp6v0b and Atp6v0c-ps2 and Atp6v0e and Atp6v0d2 and Atp6v0a4 or Atp6v0b and Atp6v0c-ps2 and Atp6v0e and Atp6v0d1 and Atp6v0a2 or Atp6v0b and Atp6v0c-ps2 and Atp6v0e and Tcirg1 and Atp6v0d2 or Atp6v0b and Atp6v0c-ps2 and Atp6v0e and Atp6v0a4 and Atp6v0d1 or Atp6v0b and Atp6v0c-ps2 and Atp6v0e and Atp6v0d2 and Atp6v0a2 or Atp6v0b and Atp6v0c-ps2 and Atp6v0e and Atp6v0d1 and Atp6v0a4 or Atp6v0b and Atp6v0c-ps2 and Atp6v0e and Tcirg1 and Atp6v0d2 or Atp6v0b and Atp6v0c-ps2 and Atp6v0e and Tcirg1 and Atp6v0d1) and (Atp6v1d and Atp6v1f and Atp6v1g1 and Atp6v1e1 and Atp6v1c1 and Atp6v1a and Atp6v1h and Atp6v1b2 or Atp6v1d and Atp6v1f and Atp6v1g3 and Atp6v1b1 and Atp6v1e2 and Atp6v1h and Atp6v1c1 and Atp6v1a or Atp6v1d and Atp6v1h and Atp6v1f and Atp6v1g2 and Atp6v1c2 and Atp6v1b1 and Atp6v1a and Atp6v1e2 or Atp6v1d and Atp6v1f and Atp6v1c1 and Atp6v1g2 and Atp6v1a and Atp6v1h and Atp6v1e2 and Atp6v1b2 or Atp6v1d and Atp6v1g2 and Atp6v1f and Atp6v1b1 and Atp6v1h and Atp6v1e1 and Atp6v1a and Atp6v1c1 or Atp6v1d and Atp6v1h and Atp6v1g2 and Atp6v1f and Atp6v1e1 and Atp6v1c2 and Atp6v1b1 and Atp6v1a or Atp6v1d and Atp6v1h and Atp6v1f and Atp6v1g3 and Atp6v1e1 and Atp6v1c2 and Atp6v1a and Atp6v1b2 or Atp6v1d and Atp6v1f and Atp6v1e2 and Atp6v1g3 and Atp6v1h and Atp6v1c1 and Atp6v1a and Atp6v1b2 or Atp6v1d and Atp6v1f and Atp6v1g3 and Atp6v1c2 and Atp6v1e1 and Atp6v1a and Atp6v1h and Atp6v1b2 or Atp6v1d and Atp6v1f and Atp6v1g2 and Atp6v1b1 and Atp6v1h and Atp6v1e1 and Atp6v1c1 and Atp6v1a or Atp6v1d and Atp6v1g2 and Atp6v1f and Atp6v1b1 and Atp6v1a and Atp6v1h and Atp6v1e2 and Atp6v1c1 or Atp6v1d and Atp6v1h and Atp6v1f and Atp6v1c2 and Atp6v1b1 and Atp6v1a and Atp6v1g1 and Atp6v1e2 or Atp6v1d and Atp6v1h and Atp6v1g2 and Atp6v1f and Atp6v1c1 and Atp6v1b1 and Atp6v1a and Atp6v1e2 or Atp6v1d and Atp6v1g2 and Atp6v1f and Atp6v1h and Atp6v1e1 and Atp6v1a and Atp6v1b2 and Atp6v1c1 or Atp6v1d and Atp6v1f and Atp6v1c2 and Atp6v1b1 and Atp6v1e2 and Atp6v1g3 and Atp6v1h and Atp6v1a or Atp6v1d and Atp6v1h and Atp6v1g2 and Atp6v1f and Atp6v1b1 and Atp6v1a and Atp6v1e2 and Atp6v1c1 or Atp6v1d and Atp6v1f and Atp6v1c2 and Atp6v1g3 and Atp6v1h and Atp6v1e1 and Atp6v1a and Atp6v1b2 or Atp6v1d and Atp6v1f and Atp6v1g2 and Atp6v1e1 and Atp6v1a and Atp6v1h and Atp6v1b2 and Atp6v1c1 or Atp6v1d and Atp6v1f and Atp6v1c2 and Atp6v1b1 and Atp6v1g3 and Atp6v1e1 and Atp6v1a and Atp6v1h or Atp6v1d and Atp6v1f and Atp6v1g3 and Atp6v1a and Atp6v1h and Atp6v1e2 and Atp6v1c1 and Atp6v1b2 or Atp6v1d and Atp6v1f and Atp6v1g2 and Atp6v1c2 and Atp6v1b1 and Atp6v1e2 and Atp6v1h and Atp6v1a or Atp6v1d and Atp6v1g2 and Atp6v1f and Atp6v1c2 and Atp6v1a and Atp6v1h and Atp6v1e2 and Atp6v1b2 or Atp6v1d and Atp6v1f and Atp6v1g2 and Atp6v1a and Atp6v1h and Atp6v1e2 and Atp6v1c1 and Atp6v1b2 or Atp6v1d and Atp6v1f and Atp6v1g3 and Atp6v1c1 and Atp6v1b1 and Atp6v1a and Atp6v1h and Atp6v1e2 or Atp6v1d and Atp6v1f and Atp6v1b1 and Atp6v1e2 and Atp6v1g3 and Atp6v1h and Atp6v1c1 and Atp6v1a or Atp6v1d and Atp6v1g2 and Atp6v1f and Atp6v1c2 and Atp6v1h and Atp6v1e1 and Atp6v1a and Atp6v1b2 or Atp6v1d and Atp6v1h and Atp6v1f and Atp6v1g3 and Atp6v1e1 and Atp6v1b1 and Atp6v1a and Atp6v1c1 or Atp6v1d and Atp6v1f and Atp6v1h and Atp6v1g3 and Atp6v1c2 and Atp6v1b1 and Atp6v1e2 and Atp6v1a or Atp6v1d and Atp6v1f and Atp6v1g3 and Atp6v1c2 and Atp6v1b1 and Atp6v1e1 and Atp6v1a and Atp6v1h or Atp6v1d and Atp6v1f and Atp6v1e1 and Atp6v1a and Atp6v1h and Atp6v1g1 and Atp6v1c1 and Atp6v1b2 or Atp6v1d and Atp6v1f and Atp6v1b1 and Atp6v1e2 and Atp6v1g3 and Atp6v1h and Atp6v1a and Atp6v1c1 or Atp6v1d and Atp6v1f and Atp6v1g2 and Atp6v1b1 and Atp6v1e2 and Atp6v1h and Atp6v1c1 and Atp6v1a or Atp6v1d and Atp6v1h and Atp6v1f and Atp6v1g3 and Atp6v1e1 and Atp6v1c1 and Atp6v1a and Atp6v1b2 or Atp6v1d and Atp6v1h and Atp6v1f and Atp6v1c1 and Atp6v1a and Atp6v1g1 and Atp6v1e2 and Atp6v1b2 or Atp6v1d and Atp6v1f and Atp6v1g2 and Atp6v1b1 and Atp6v1a and Atp6v1h and Atp6v1e2 and Atp6v1c1 or Atp6v1d and Atp6v1h and Atp6v1f and Atp6v1g3 and Atp6v1a and Atp6v1e2 and Atp6v1c1 and Atp6v1b2 or Atp6v1d and Atp6v1h and Atp6v1f and Atp6v1e1 and Atp6v1g2 and Atp6v1c2 and Atp6v1a and Atp6v1b2 or Atp6v1d and Atp6v1f and Atp6v1g3 and Atp6v1h and Atp6v1e1 and Atp6v1c1 and Atp6v1a and Atp6v1b2 or Atp6v1d and Atp6v1h and Atp6v1f and Atp6v1e1 and Atp6v1b1 and Atp6v1a and Atp6v1g3 and Atp6v1c1 or Atp6v1d and Atp6v1h and Atp6v1f and Atp6v1b1 and Atp6v1g2 and Atp6v1e2 and Atp6v1a and Atp6v1c1 or Atp6v1d and Atp6v1g2 and Atp6v1f and Atp6v1c2 and Atp6v1b1 and Atp6v1h and Atp6v1e1 and Atp6v1a or Atp6v1d and Atp6v1f and Atp6v1g2 and Atp6v1b1 and Atp6v1e1 and Atp6v1a and Atp6v1h and Atp6v1c1 or Atp6v1d and Atp6v1g2 and Atp6v1f and Atp6v1c2 and Atp6v1b1 and Atp6v1e2 and Atp6v1h and Atp6v1a or Atp6v1d and Atp6v1f and Atp6v1g3 and Atp6v1b1 and Atp6v1e1 and Atp6v1a and Atp6v1h and Atp6v1c1 or Atp6v1d and Atp6v1f and Atp6v1g3 and Atp6v1b1 and Atp6v1e2 and Atp6v1h and Atp6v1a and Atp6v1c1 or Atp6v1d and Atp6v1f and Atp6v1e1 and Atp6v1b1 and Atp6v1a and Atp6v1h and Atp6v1g1 and Atp6v1c1 or Atp6v1d and Atp6v1h and Atp6v1f and Atp6v1e1 and Atp6v1g2 and Atp6v1a and Atp6v1c1 and Atp6v1b2 or Atp6v1d and Atp6v1f and Atp6v1g3 and Atp6v1e1 and Atp6v1c1 and Atp6v1a and Atp6v1h and Atp6v1b2 or Atp6v1d and Atp6v1h and Atp6v1f and Atp6v1e1 and Atp6v1c1 and Atp6v1a and Atp6v1g1 and Atp6v1b2 or Atp6v1d and Atp6v1f and Atp6v1g3 and Atp6v1c2 and Atp6v1e2 and Atp6v1h and Atp6v1a and Atp6v1b2 or Atp6v1d and Atp6v1f and Atp6v1g3 and Atp6v1c2 and Atp6v1h and Atp6v1e1 and Atp6v1a and Atp6v1b2 or Atp6v1d and Atp6v1f and Atp6v1c2 and Atp6v1b1 and Atp6v1g3 and Atp6v1h and Atp6v1e1 and Atp6v1a or Atp6v1d and Atp6v1f and Atp6v1c2 and Atp6v1b1 and Atp6v1a and Atp6v1h and Atp6v1g1 and Atp6v1e2 or Atp6v1d and Atp6v1h and Atp6v1g2 and Atp6v1f and Atp6v1a and Atp6v1e2 and Atp6v1c1 and Atp6v1b2 or Atp6v1d and Atp6v1h and Atp6v1f and Atp6v1g3 and Atp6v1e1 and Atp6v1a and Atp6v1c1 and Atp6v1b2 or Atp6v1d and Atp6v1h and Atp6v1f and Atp6v1e1 and Atp6v1c1 and Atp6v1g2 and Atp6v1a and Atp6v1b2 or Atp6v1d and Atp6v1f and Atp6v1g2 and Atp6v1c2 and Atp6v1h and Atp6v1e1 and Atp6v1a and Atp6v1b2 or Atp6v1d and Atp6v1f and Atp6v1c1 and Atp6v1a and Atp6v1h and Atp6v1g1 and Atp6v1e2 and Atp6v1b2 or Atp6v1d and Atp6v1h and Atp6v1f and Atp6v1e1 and Atp6v1b1 and Atp6v1a and Atp6v1g1 and Atp6v1c1 or Atp6v1d and Atp6v1f and Atp6v1c2 and Atp6v1a and Atp6v1h and Atp6v1g1 and Atp6v1e2 and Atp6v1b2 or Atp6v1d and Atp6v1g2 and Atp6v1f and Atp6v1a and Atp6v1h and Atp6v1e2 and Atp6v1c1 and Atp6v1b2 or Atp6v1d and Atp6v1f and Atp6v1b1 and Atp6v1g3 and Atp6v1e1 and Atp6v1c1 and Atp6v1a and Atp6v1h or Atp6v1d and Atp6v1f and Atp6v1g2 and Atp6v1c2 and Atp6v1a and Atp6v1h and Atp6v1e2 and Atp6v1b2 or Atp6v1d and Atp6v1h and Atp6v1f and Atp6v1c1 and Atp6v1b1 and Atp6v1a and Atp6v1g1 and Atp6v1e2 or Atp6v1d and Atp6v1f and Atp6v1g3 and Atp6v1h and Atp6v1e1 and Atp6v1c1 and Atp6v1a and Atp6v1b2 or Atp6v1d and Atp6v1f and Atp6v1c1 and Atp6v1a and Atp6v1h and Atp6v1e2 and Atp6v1g3 and Atp6v1b2 or Atp6v1d and Atp6v1f and Atp6v1g2 and Atp6v1c2 and Atp6v1b1 and Atp6v1h and Atp6v1e1 and Atp6v1a or Atp6v1d and Atp6v1g2 and Atp6v1f and Atp6v1h and Atp6v1e1 and Atp6v1c1 and Atp6v1a and Atp6v1b2 or Atp6v1d and Atp6v1f and Atp6v1g3 and Atp6v1c1 and Atp6v1a and Atp6v1h and Atp6v1e2 and Atp6v1b2 or Atp6v1d and Atp6v1f and Atp6v1b1 and Atp6v1g3 and Atp6v1e1 and Atp6v1a and Atp6v1h and Atp6v1c1 or Atp6v1d and Atp6v1f and Atp6v1a and Atp6v1h and Atp6v1e2 and Atp6v1g3 and Atp6v1c1 and Atp6v1b2 or Atp6v1d and Atp6v1f and Atp6v1b1 and Atp6v1g1 and Atp6v1e2 and Atp6v1h and Atp6v1c1 and Atp6v1a or Atp6v1d and Atp6v1h and Atp6v1f and Atp6v1c2 and Atp6v1b1 and Atp6v1a and Atp6v1e2 and Atp6v1g3 or Atp6v1d and Atp6v1h and Atp6v1f and Atp6v1c1 and Atp6v1a and Atp6v1e2 and Atp6v1g3 and Atp6v1b2 or Atp6v1d and Atp6v1h and Atp6v1f and Atp6v1e1 and Atp6v1a and Atp6v1g1 and Atp6v1c1 and Atp6v1b2 or Atp6v1d and Atp6v1g2 and Atp6v1f and Atp6v1e1 and Atp6v1a and Atp6v1h and Atp6v1b2 and Atp6v1c1 or Atp6v1d and Atp6v1g2 and Atp6v1f and Atp6v1h and Atp6v1c2 and Atp6v1a and Atp6v1e2 and Atp6v1b2 or Atp6v1d and Atp6v1f and Atp6v1g3 and Atp6v1b1 and Atp6v1h and Atp6v1e1 and Atp6v1c1 and Atp6v1a or Atp6v1d and Atp6v1f and Atp6v1c2 and Atp6v1g1 and Atp6v1h and Atp6v1e1 and Atp6v1a and Atp6v1b2 or Atp6v1d and Atp6v1f and Atp6v1c2 and Atp6v1b1 and Atp6v1g1 and Atp6v1h and Atp6v1e1 and Atp6v1a or Atp6v1d and Atp6v1f and Atp6v1e1 and Atp6v1c1 and Atp6v1b1 and Atp6v1a and Atp6v1h and Atp6v1g1 or Atp6v1d and Atp6v1h and Atp6v1g2 and Atp6v1f and Atp6v1c1 and Atp6v1a and Atp6v1e2 and Atp6v1b2 or Atp6v1d and Atp6v1f and Atp6v1b1 and Atp6v1g2 and Atp6v1e1 and Atp6v1c1 and Atp6v1a and Atp6v1h or Atp6v1d and Atp6v1f and Atp6v1c2 and Atp6v1e2 and Atp6v1g3 and Atp6v1h and Atp6v1a and Atp6v1b2 or Atp6v1d and Atp6v1f and Atp6v1g3 and Atp6v1h and Atp6v1e1 and Atp6v1a and Atp6v1b2 and Atp6v1c1 or Atp6v1d and Atp6v1h and Atp6v1f and Atp6v1g3 and Atp6v1c1 and Atp6v1b1 and Atp6v1a and Atp6v1e2 or Atp6v1d and Atp6v1h and Atp6v1f and Atp6v1e1 and Atp6v1c2 and Atp6v1a and Atp6v1g3 and Atp6v1b2 or Atp6v1d and Atp6v1h and Atp6v1f and Atp6v1g3 and Atp6v1b1 and Atp6v1a and Atp6v1e2 and Atp6v1c1 or Atp6v1d and Atp6v1f and Atp6v1e1 and Atp6v1c2 and Atp6v1a and Atp6v1h and Atp6v1g1 and Atp6v1b2 or Atp6v1d and Atp6v1g2 and Atp6v1f and Atp6v1h and Atp6v1c1 and Atp6v1b1 and Atp6v1a and Atp6v1e2 or Atp6v1d and Atp6v1f and Atp6v1b1 and Atp6v1g3 and Atp6v1h and Atp6v1e1 and Atp6v1a and Atp6v1c1 or Atp6v1d and Atp6v1f and Atp6v1g2 and Atp6v1e2 and Atp6v1h and Atp6v1c1 and Atp6v1a and Atp6v1b2 or Atp6v1d and Atp6v1h and Atp6v1f and Atp6v1g2 and Atp6v1c2 and Atp6v1a and Atp6v1e2 and Atp6v1b2 or Atp6v1d and Atp6v1h and Atp6v1f and Atp6v1e1 and Atp6v1c2 and Atp6v1b1 and Atp6v1a and Atp6v1g1 or Atp6v1d and Atp6v1f and Atp6v1g2 and Atp6v1c2 and Atp6v1e2 and Atp6v1h and Atp6v1a and Atp6v1b2 or Atp6v1d and Atp6v1h and Atp6v1g2 and Atp6v1f and Atp6v1e1 and Atp6v1a and Atp6v1c1 and Atp6v1b2 or Atp6v1d and Atp6v1h and Atp6v1g2 and Atp6v1f and Atp6v1e1 and Atp6v1b1 and Atp6v1a and Atp6v1c1 or Atp6v1d and Atp6v1f and Atp6v1g2 and Atp6v1b1 and Atp6v1h and Atp6v1e1 and Atp6v1a and Atp6v1c1 or Atp6v1d and Atp6v1f and Atp6v1g3 and Atp6v1b1 and Atp6v1a and Atp6v1h and Atp6v1e2 and Atp6v1c1 or Atp6v1d and Atp6v1h and Atp6v1f and Atp6v1g3 and Atp6v1e1 and Atp6v1c2 and Atp6v1b1 and Atp6v1a or Atp6v1d and Atp6v1g2 and Atp6v1f and Atp6v1c1 and Atp6v1a and Atp6v1h and Atp6v1e2 and Atp6v1b2 or Atp6v1d and Atp6v1f and Atp6v1g3 and Atp6v1c2 and Atp6v1b1 and Atp6v1e2 and Atp6v1h and Atp6v1a or Atp6v1d and Atp6v1f and Atp6v1g2 and Atp6v1c2 and Atp6v1b1 and Atp6v1e1 and Atp6v1a and Atp6v1h or Atp6v1d and Atp6v1g2 and Atp6v1f and Atp6v1c2 and Atp6v1e1 and Atp6v1a and Atp6v1h and Atp6v1b2 or Atp6v1d and Atp6v1f and Atp6v1g1 and Atp6v1e2 and Atp6v1h and Atp6v1c1 and Atp6v1a and Atp6v1b2 or Atp6v1d and Atp6v1f and Atp6v1g3 and Atp6v1e2 and Atp6v1h and Atp6v1a and Atp6v1b2 and Atp6v1c1 or Atp6v1d and Atp6v1f and Atp6v1a and Atp6v1h and Atp6v1g1 and Atp6v1e2 and Atp6v1c1 and Atp6v1b2 or Atp6v1d and Atp6v1f and Atp6v1g3 and Atp6v1c2 and Atp6v1b1 and Atp6v1a and Atp6v1h and Atp6v1e2 or Atp6v1d and Atp6v1f and Atp6v1g3 and Atp6v1h and Atp6v1e1 and Atp6v1a and Atp6v1b2 and Atp6v1c1 or Atp6v1d and Atp6v1h and Atp6v1f and Atp6v1g3 and Atp6v1e1 and Atp6v1c1 and Atp6v1b1 and Atp6v1a or Atp6v1d and Atp6v1f and Atp6v1g3 and Atp6v1c2 and Atp6v1b1 and Atp6v1h and Atp6v1e1 and Atp6v1a or Atp6v1d and Atp6v1h and Atp6v1g2 and Atp6v1f and Atp6v1c2 and Atp6v1b1 and Atp6v1a and Atp6v1e2 or Atp6v1d and Atp6v1h and Atp6v1f and Atp6v1c2 and Atp6v1a and Atp6v1g1 and Atp6v1e2 and Atp6v1b2 or Atp6v1d and Atp6v1f and Atp6v1h and Atp6v1g3 and Atp6v1e1 and Atp6v1a and Atp6v1b1 and Atp6v1c1 or Atp6v1d and Atp6v1f and Atp6v1g2 and Atp6v1e1 and Atp6v1c1 and Atp6v1a and Atp6v1h and Atp6v1b2 or Atp6v1d and Atp6v1f and Atp6v1g2 and Atp6v1e2 and Atp6v1h and Atp6v1a and Atp6v1b2 and Atp6v1c1 or Atp6v1d and Atp6v1h and Atp6v1f and Atp6v1g3 and Atp6v1c1 and Atp6v1a and Atp6v1e2 and Atp6v1b2 or Atp6v1d and Atp6v1f and Atp6v1b1 and Atp6v1g3 and Atp6v1h and Atp6v1e1 and Atp6v1c1 and Atp6v1a or Atp6v1d and Atp6v1h and Atp6v1f and Atp6v1e1 and Atp6v1c1 and Atp6v1b1 and Atp6v1a and Atp6v1g1 or Atp6v1d and Atp6v1f and Atp6v1b1 and Atp6v1a and Atp6v1h and Atp6v1e2 and Atp6v1g3 and Atp6v1c1 or Atp6v1d and Atp6v1f and Atp6v1e1 and Atp6v1c2 and Atp6v1b1 and Atp6v1a and Atp6v1h and Atp6v1g1 or Atp6v1d and Atp6v1h and Atp6v1g2 and Atp6v1f and Atp6v1e1 and Atp6v1c2 and Atp6v1a and Atp6v1b2 or Atp6v1d and Atp6v1g2 and Atp6v1f and Atp6v1b1 and Atp6v1h and Atp6v1e1 and Atp6v1c1 and Atp6v1a or Atp6v1d and Atp6v1f and Atp6v1b1 and Atp6v1a and Atp6v1h and Atp6v1g1 and Atp6v1e2 and Atp6v1c1 or Atp6v1d and Atp6v1f and Atp6v1c2 and Atp6v1g1 and Atp6v1e2 and Atp6v1h and Atp6v1a and Atp6v1b2 or Atp6v1d and Atp6v1g2 and Atp6v1f and Atp6v1b1 and Atp6v1e2 and Atp6v1h and Atp6v1a and Atp6v1c1 or Atp6v1d and Atp6v1h and Atp6v1f and Atp6v1e1 and Atp6v1c1 and Atp6v1g2 and Atp6v1b1 and Atp6v1a or Atp6v1d and Atp6v1h and Atp6v1f and Atp6v1b1 and Atp6v1a and Atp6v1e2 and Atp6v1g3 and Atp6v1c1 or Atp6v1d and Atp6v1f and Atp6v1c2 and Atp6v1g3 and Atp6v1e1 and Atp6v1a and Atp6v1h and Atp6v1b2 or Atp6v1d and Atp6v1h and Atp6v1f and Atp6v1b1 and Atp6v1a and Atp6v1g1 and Atp6v1e2 and Atp6v1c1 or Atp6v1d and Atp6v1g2 and Atp6v1f and Atp6v1b1 and Atp6v1e1 and Atp6v1a and Atp6v1h and Atp6v1c1 or Atp6v1d and Atp6v1f and Atp6v1b1 and Atp6v1g1 and Atp6v1h and Atp6v1e1 and Atp6v1a and Atp6v1c1 or Atp6v1d and Atp6v1f and Atp6v1g3 and Atp6v1e1 and Atp6v1a and Atp6v1h and Atp6v1b2 and Atp6v1c1 or Atp6v1d and Atp6v1f and Atp6v1g3 and Atp6v1c2 and Atp6v1a and Atp6v1h and Atp6v1e2 and Atp6v1b2 or Atp6v1d and Atp6v1f and Atp6v1g3 and Atp6v1e1 and Atp6v1c1 and Atp6v1a and Atp6v1h and Atp6v1b2 or Atp6v1d and Atp6v1f and Atp6v1g2 and Atp6v1c2 and Atp6v1b1 and Atp6v1a and Atp6v1h and Atp6v1e2 or Atp6v1d and Atp6v1g2 and Atp6v1f and Atp6v1e2 and Atp6v1h and Atp6v1c1 and Atp6v1a and Atp6v1b2 or Atp6v1d and Atp6v1h and Atp6v1f and Atp6v1a and Atp6v1g1 and Atp6v1e2 and Atp6v1c1 and Atp6v1b2 or Atp6v1d and Atp6v1h and Atp6v1f and Atp6v1e1 and Atp6v1c1 and Atp6v1a and Atp6v1g3 and Atp6v1b2 or Atp6v1d and Atp6v1h and Atp6v1f and Atp6v1c1 and Atp6v1g2 and Atp6v1b1 and Atp6v1a and Atp6v1e2 or Atp6v1d and Atp6v1g2 and Atp6v1f and Atp6v1e1 and Atp6v1c2 and Atp6v1b1 and Atp6v1a and Atp6v1h or Atp6v1d and Atp6v1g2 and Atp6v1f and Atp6v1c1 and Atp6v1b1 and Atp6v1a and Atp6v1h and Atp6v1e2 or Atp6v1d and Atp6v1f and Atp6v1g1 and Atp6v1h and Atp6v1e1 and Atp6v1c1 and Atp6v1a and Atp6v1b2 or Atp6v1d and Atp6v1f and Atp6v1c1 and Atp6v1g2 and Atp6v1b1 and Atp6v1a and Atp6v1h and Atp6v1e2 or Atp6v1d and Atp6v1h and Atp6v1f and Atp6v1c1 and Atp6v1g2 and Atp6v1a and Atp6v1e2 and Atp6v1b2 or Atp6v1d and Atp6v1h and Atp6v1f and Atp6v1a and Atp6v1e2 and Atp6v1g3 and Atp6v1c1 and Atp6v1b2 or Atp6v1d and Atp6v1f and Atp6v1g2 and Atp6v1h and Atp6v1e1 and Atp6v1c1 and Atp6v1a and Atp6v1b2 or Atp6v1d and Atp6v1g2 and Atp6v1f and Atp6v1b1 and Atp6v1e1 and Atp6v1c1 and Atp6v1a and Atp6v1h or Atp6v1d and Atp6v1h and Atp6v1f and Atp6v1e1 and Atp6v1g2 and Atp6v1b1 and Atp6v1a and Atp6v1c1 or Atp6v1d and Atp6v1f and Atp6v1c2 and Atp6v1b1 and Atp6v1g1 and Atp6v1e2 and Atp6v1h and Atp6v1a or Atp6v1d and Atp6v1f and Atp6v1g2 and Atp6v1b1 and Atp6v1e2 and Atp6v1h and Atp6v1a and Atp6v1c1 or Atp6v1d and Atp6v1h and Atp6v1g2 and Atp6v1f and Atp6v1c2 and Atp6v1a and Atp6v1e2 and Atp6v1b2 or Atp6v1d and Atp6v1h and Atp6v1f and Atp6v1g2 and Atp6v1a and Atp6v1e2 and Atp6v1c1 and Atp6v1b2 or Atp6v1d and Atp6v1f and Atp6v1h and Atp6v1a and Atp6v1e2 and Atp6v1b2 and Atp6v1g3 and Atp6v1c1 or Atp6v1d and Atp6v1g2 and Atp6v1f and Atp6v1e1 and Atp6v1c1 and Atp6v1a and Atp6v1h and Atp6v1b2 or Atp6v1d and Atp6v1f and Atp6v1b1 and Atp6v1g1 and Atp6v1e2 and Atp6v1h and Atp6v1a and Atp6v1c1 or Atp6v1d and Atp6v1f and Atp6v1g3 and Atp6v1e2 and Atp6v1h and Atp6v1c1 and Atp6v1a and Atp6v1b2 or Atp6v1d and Atp6v1f and Atp6v1g1 and Atp6v1e2 and Atp6v1h and Atp6v1a and Atp6v1b2 and Atp6v1c1 or Atp6v1d and Atp6v1f and Atp6v1g1 and Atp6v1h and Atp6v1e1 and Atp6v1a and Atp6v1b2 and Atp6v1c1 or Atp6v1d and Atp6v1h and Atp6v1g2 and Atp6v1f and Atp6v1e1 and Atp6v1c1 and Atp6v1b1 and Atp6v1a or Atp6v1d and Atp6v1f and Atp6v1c1 and Atp6v1b1 and Atp6v1a and Atp6v1h and Atp6v1g1 and Atp6v1e2 or Atp6v1d and Atp6v1f and Atp6v1g3 and Atp6v1b1 and Atp6v1e1 and Atp6v1c1 and Atp6v1a and Atp6v1h or Atp6v1d and Atp6v1f and Atp6v1c2 and Atp6v1g2 and Atp6v1e1 and Atp6v1a and Atp6v1h and Atp6v1b2 or Atp6v1d and Atp6v1h and Atp6v1f and Atp6v1e1 and Atp6v1g2 and Atp6v1c2 and Atp6v1b1 and Atp6v1a or Atp6v1d and Atp6v1h and Atp6v1f and Atp6v1c2 and Atp6v1a and Atp6v1e2 and Atp6v1g3 and Atp6v1b2 or Atp6v1d and Atp6v1g2 and Atp6v1f and Atp6v1c2 and Atp6v1b1 and Atp6v1a and Atp6v1h and Atp6v1e2 or Atp6v1d and Atp6v1h and Atp6v1f and Atp6v1c1 and Atp6v1b1 and Atp6v1a and Atp6v1e2 and Atp6v1g3 or Atp6v1d and Atp6v1h and Atp6v1f and Atp6v1g3 and Atp6v1c2 and Atp6v1a and Atp6v1e2 and Atp6v1b2 or Atp6v1d and Atp6v1f and Atp6v1c2 and Atp6v1b1 and Atp6v1a and Atp6v1h and Atp6v1e2 and Atp6v1g3 or Atp6v1d and Atp6v1g2 and Atp6v1f and Atp6v1e2 and Atp6v1h and Atp6v1a and Atp6v1b2 and Atp6v1c1 or Atp6v1d and Atp6v1h and Atp6v1f and Atp6v1e1 and Atp6v1c1 and Atp6v1b1 and Atp6v1a and Atp6v1g3 or Atp6v1d and Atp6v1h and Atp6v1f and Atp6v1e1 and Atp6v1c2 and Atp6v1a and Atp6v1g1 and Atp6v1b2 or Atp6v1d and Atp6v1h and Atp6v1f and Atp6v1e1 and Atp6v1c2 and Atp6v1b1 and Atp6v1a and Atp6v1g3 or Atp6v1d and Atp6v1f and Atp6v1b1 and Atp6v1g1 and Atp6v1h and Atp6v1e1 and Atp6v1c1 and Atp6v1a or Atp6v1d and Atp6v1f and Atp6v1c2 and Atp6v1a and Atp6v1h and Atp6v1e2 and Atp6v1g3 and Atp6v1b2 or Atp6v1d and Atp6v1f and Atp6v1c1 and Atp6v1b1 and Atp6v1a and Atp6v1h and Atp6v1e2 and Atp6v1g3 or Atp6v1d and Atp6v1f and Atp6v1g3 and Atp6v1e1 and Atp6v1a and Atp6v1h and Atp6v1b2 and Atp6v1c1 or Atp6v1d and Atp6v1f and Atp6v1g2 and Atp6v1h and Atp6v1e1 and Atp6v1a and Atp6v1b2 and Atp6v1c1 or Atp6v1d and Atp6v1h and Atp6v1g2 and Atp6v1f and Atp6v1e1 and Atp6v1c1 and Atp6v1a and Atp6v1b2 or Atp6v1d and Atp6v1h and Atp6v1f and Atp6v1e1 and Atp6v1a and Atp6v1g3 and Atp6v1c1 and Atp6v1b2).
- ADP [cytoplasm] + ATP [mitochondrion] ⇌ ADP [mitochondrion] + ATP [cytoplasm]. ADP/ATP transporter, mitochondrial (EC 2.7.4.6), encoded by (Slc25a4) or (Slc25a5) or (Gm5560).
- ATP [cytoplasm] ⇌ ATP [nucleus]. ATP diffusion in nucleus, no gene assigned.
- ATP [cytoplasm] ⇌ ATP [peroxisome]. ATP transporter, peroxisomal, no gene assigned.
- beta-Alanine [cytoplasm] ⇌ beta-Alanine [mitochondrion]. Beta-alanine transport, mitochondria, no gene assigned.
- (R)-3-Hydroxybutanoate [extracellular] + H+ [extracellular] ⇌ (R)-3-Hydroxybutanoate [cytoplasm] + H+ [cytoplasm]. (R)-3-Hydroxybutanoate transport via H+ symport, no gene assigned.
- (R)-3-Hydroxybutanoate [cytoplasm] + H+ [cytoplasm] ⇌ (R)-3-Hydroxybutanoate [mitochondrion] + H+ [mitochondrion]. (R)-3-Hydroxybutanoate mitochondrial transport via H+ symport, no gene assigned.
- Biotin [extracellular] + H+ [extracellular] ⇌ Biotin [cytoplasm] + H+ [cytoplasm]. BTNt2, encoded by Slc16a1.
- Biotin [extracellular] + H+ [cytoplasm] → Biotin [cytoplasm] + H+ [extracellular]. Biotin uptake (antiport), encoded by Slc19a3.
- 3;5-Cyclic GMP [cytoplasm] + ATP [cytoplasm] + H2O [cytoplasm] → 3;5-Cyclic GMP [extracellular] + ADP [cytoplasm] + H+ [cytoplasm] + Phosphate [cytoplasm]. CGMP transport (ATP-dependent), encoded by (Abcc4) or (Abcc5) or (Abcc5).
- Choline [endoplasmic_reticulum] ⇌ Choline [cytoplasm]. Choline intracellular transport, no gene assigned.
- Choline [cytoplasm] ⇌ Choline [mitochondrion]. Choline transport via diffusion (cytosol to mitochondria), no gene assigned.
- Choline [cytoplasm] ⇌ Choline [nucleus]. Choline transport, nuclear through pores, no gene assigned.
- Choline [extracellular] ⇌ Choline [cytoplasm]. Choline uniport, encoded by (Slc22a2) or (Slc22a5) or (Slc22a2).
- Cholesterol [endoplasmic_reticulum] ⇌ Cholesterol [mitochondrion]. Cholesterol intracellular transport, no gene assigned.
- Cholesterol [cytoplasm] ⇌ Cholesterol [mitochondrion]. Cholesterol intracellular transport, no gene assigned.
- clupanodonyl CoA [cytoplasm] ⇌ clupanodonyl CoA [peroxisome]. Fatty acid intracellular transport, no gene assigned.
- CO2 [extracellular] ⇌ CO2 [cytoplasm]. CO2 transporter via diffusion, no gene assigned.
- CO2 [cytoplasm] ⇌ CO2 [endoplasmic_reticulum]. CO2 endoplasmic reticular transport via diffusion, no gene assigned.
- CO2 [cytoplasm] ⇌ CO2 [mitochondrion]. CO2 transport  diffusion   mitochondrial, no gene assigned.
- CO2 [cytoplasm] ⇌ CO2 [peroxisome]. CO2 peroxisomal transport, no gene assigned.
- CoA [cytoplasm] ⇌ CoA [mitochondrion]. COAtm, encoded by Slc25a16.
- CoA [cytoplasm] ⇌ CoA [nucleus]. Coenzyme A transport  nuclear, no gene assigned.
- CoA [cytoplasm] ⇌ CoA [peroxisome]. Coenzyme A transport, peroxisomal, no gene assigned.
- Carbon monoxide [cytoplasm] ⇌ Carbon monoxide [extracellular]. CO transporter via diffusion, no gene assigned.
- Creatine [extracellular] + 2 Sodium [extracellular] ⇌ Creatine [cytoplasm] + 2 Sodium [cytoplasm]. CREATt4(2)r, encoded by (Slc6a8) or (S0001).
- L-Carnitine [extracellular] ⇌ L-Carnitine [cytoplasm]. L carnitine reversible transport, encoded by Slc22a5.
- L-Carnitine [cytoplasm] + propionyl-carnitine [peroxisome] → L-Carnitine [peroxisome] + propionyl-carnitine [cytoplasm]. Carnitine-propcarnitine carrier, peroxisomal, no gene assigned.
- O-Acetylcarnitine [peroxisome] + L-Carnitine [cytoplasm] → O-Acetylcarnitine [cytoplasm] + L-Carnitine [peroxisome]. Carnitine acetylcarnitine carrier  peroxisomal, no gene assigned.
- O-Acetylcarnitine [cytoplasm] → O-Acetylcarnitine [mitochondrion]. O acetylcarnintine transport into mitochondria via diffusion, encoded by Slc25a20.
- L-Carnitine [mitochondrion] → L-Carnitine [cytoplasm]. L carnitine transport out of mitochondria via diffusion, encoded by Slc25a20.
- L-Carnitine [extracellular] + Sodium [extracellular] → L-Carnitine [cytoplasm] + Sodium [cytoplasm]. L-carnitine inward transport by Na+ symport, encoded by Slc22a5.
- CTP [cytoplasm] ⇌ CTP [nucleus]. CTP diffusion in nucleus, no gene assigned.
- Cytidine [extracellular] ⇌ Cytidine [cytoplasm]. Cytidine facilated transport in cytosol, encoded by (Slc29a2) or (Slc29a1).
- Cytidine [extracellular] + Sodium [extracellular] → Cytidine [cytoplasm] + Sodium [cytoplasm]. Cytidine transport in via sodium symport, encoded by (Slc28a1) or (Slc28a1) or (Slc28a3).
- Cytidine [extracellular] + 2 Sodium [extracellular] → Cytidine [cytoplasm] + 2 Sodium [cytoplasm]. Cytidine transport (1:2 Na/cytd cotransport), encoded by Slc28a3.
- Deoxyadenosine [extracellular] ⇌ Deoxyadenosine [cytoplasm]. Deoxyadenosine transport via diffusion, no gene assigned.
- dATP [cytoplasm] ⇌ dATP [nucleus]. DATP diffusion in nucleus, no gene assigned.
- docosa-4;7;10;13;16-pentaenoyl coenzyme A [cytoplasm] ⇌ docosa-4;7;10;13;16-pentaenoyl coenzyme A [peroxisome]. Fatty acid intracellular transport, no gene assigned.
- dCTP [cytoplasm] ⇌ dCTP [nucleus]. DCTP diffusion in nucleus, no gene assigned.
- Deoxycytidine [extracellular] ⇌ Deoxycytidine [cytoplasm]. Deoxycytidine transport via diffusion, no gene assigned.
- Deoxyguanosine [cytoplasm] ⇌ Deoxyguanosine [mitochondrion]. Deoyguanosine transport in mitochondria, no gene assigned.
- Dehydroascorbate [extracellular] ⇌ Dehydroascorbate [cytoplasm]. Dehydroascorbate transport (uniport), encoded by (Slc2a3) or (Slc2a1) or (Slc2a4).
- 7;8-Dihydrofolate [cytoplasm] ⇌ 7;8-Dihydrofolate [lysosome]. Dihydrofolate reversible lysosomal transport, no gene assigned.
- 7;8-Dihydrofolate [cytoplasm] ⇌ 7;8-Dihydrofolate [mitochondrion]. Dihydrofolate reversible mitochondrial transport, no gene assigned.
- dIDP [cytoplasm] ⇌ dIDP [nucleus]. DIDP nuclear transport, no gene assigned.
- Deoxyinosine [extracellular] ⇌ Deoxyinosine [cytoplasm]. Deoxyinosine transport via diffusion, no gene assigned.
- dITP [cytoplasm] ⇌ dITP [nucleus]. DITP nuclear transport, no gene assigned.
- N;N-Dimethylglycine [cytoplasm] ⇌ N;N-Dimethylglycine [mitochondrion]. Dimethylglycine transport via diffusion (cytosol to mitochondria), no gene assigned.
- Deamino-NAD+ [cytoplasm] ⇌ Deamino-NAD+ [nucleus]. DNAD transport, nuclear trhough pore, no gene assigned.
- ATP [mitochondrion] + dATP [cytoplasm] → ATP [cytoplasm] + dATP [mitochondrion]. DATP transport via ATP antiport, encoded by Slc25a19.
- ATP [mitochondrion] + dUTP [cytoplasm] → ATP [cytoplasm] + dUTP [mitochondrion]. DUTP transport via ATP antiport, encoded by Slc25a19.
- dUMP [cytoplasm] ⇌ dUMP [nucleus]. DUMP nuclear transport, no gene assigned.
- Deoxyuridine [extracellular] ⇌ Deoxyuridine [cytoplasm]. Deoxyuridine transport via diffusion, no gene assigned.
- Deoxyuridine [cytoplasm] ⇌ Deoxyuridine [nucleus]. Deoxyuridine  transport in nucleus, no gene assigned.
- H+ [extracellular] + D-Lactate [extracellular] ⇌ H+ [cytoplasm] + D-Lactate [cytoplasm]. D lactate transport via proton symport, encoded by (Slc16a7) or (Slc16a8) or (Slc16a1) or (Slc16a3).
- elaidic acid [extracellular] ⇌ elaidic acid [cytoplasm]. Fatty acid transport via diffusion, no gene assigned.
- Estradiol [endoplasmic_reticulum] ⇌ Estradiol [cytoplasm]. Estradiol intracellular transport, no gene assigned.
- Estrone [endoplasmic_reticulum] ⇌ Estrone [cytoplasm]. Estrone intracellular transport, no gene assigned.
- FADH2 [cytoplasm] → FADH2 [endoplasmic_reticulum]. FADH2 transporter, endoplasmic reticulum, no gene assigned.
- FADH2 [cytoplasm] ⇌ FADH2 [peroxisome]. FADH2 transport, glyoxysome, no gene assigned.
- FAD [endoplasmic_reticulum] → FAD [cytoplasm]. FAD transporter, endoplasmic reticulum, no gene assigned.
- FAD [cytoplasm] ⇌ FAD [peroxisome]. FAD transport by free diffusion, glyoxysome, no gene assigned.
- Formaldehyde [lysosome] ⇌ Formaldehyde [cytoplasm]. Formaldehyde transport via diffusion (lysosomall), no gene assigned.
- Formaldehyde [mitochondrion] ⇌ Formaldehyde [cytoplasm]. Formaldehyde transport via diffusion (mitochondrial), no gene assigned.
- Fe2+ [cytoplasm] + H+ [cytoplasm] → Fe2+ [mitochondrion] + H+ [mitochondrion]. Iron (II) transport, no gene assigned.
- Formate [mitochondrion] ⇌ Formate [cytoplasm]. FORt2m, no gene assigned.
- Formate [cytoplasm] ⇌ Formate [endoplasmic_reticulum]. FOR transporter, endoplasmic reticulum, no gene assigned.
- Farnesyl diphosphate [peroxisome] ⇌ Farnesyl diphosphate [endoplasmic_reticulum]. Lipid, flip-flop intracellular transport, no gene assigned.
- D-Glucose 6-phosphate [cytoplasm] ⇌ D-Glucose 6-phosphate [endoplasmic_reticulum]. Glucose 6 phosphate endoplasmic reticular transport via diffusion, encoded by Slc37a4.
- D-Galactose [extracellular] ⇌ D-Galactose [cytoplasm]. Galactose transport (uniport), encoded by (Slc2a8) or (Slc2a1) or (Slc2a3) or (Slc2a2) or (Slc2a10).
- D-Glucosamine [extracellular] ⇌ D-Glucosamine [cytoplasm]. Glucosamine transport (uniport), encoded by (Slc2a1) or (Slc2a4) or (Slc2a2).
- D-glucurono-6;3-lactone [cytoplasm] ⇌ D-glucurono-6;3-lactone [endoplasmic_reticulum]. D-glucurono-6,3-lactone transport, endoplasmic reticulum, no gene assigned.
- D-Glucuronate [cytoplasm] → D-Glucuronate [endoplasmic_reticulum]. Glucuronate endoplasmic reticular transport, no gene assigned.
- D-Glucuronate [cytoplasm] + H+ [cytoplasm] ⇌ D-Glucuronate [lysosome] + H+ [lysosome]. Glucuronate transport into lysososme, encoded by Slc17a5.
- L-Glutamate [lysosome] → L-Glutamate [cytoplasm]. Glutamate transport, lysosomal, no gene assigned.
- L-Aspartate [mitochondrion] + L-Glutamate [cytoplasm] + H+ [cytoplasm] ⇌ L-Aspartate [cytoplasm] + L-Glutamate [mitochondrion] + H+ [mitochondrion]. Aspartate-glutamate mitochondrial shuttle, encoded by (Slc25a12) or (Slc25a13).
- 3-Sulfino-L-alanine [mitochondrion] + L-Aspartate [cytoplasm] ⇌ 3-Sulfino-L-alanine [cytoplasm] + L-Aspartate [mitochondrion]. Cysteinesulfinate-aspartate mitochondrial shuttle, encoded by (Slc25a13) or (Slc25a12).
- L-Glutamate [cytoplasm] + H+ [cytoplasm] ⇌ L-Glutamate [mitochondrion] + H+ [mitochondrion]. Amino acid transporter (glu-L), mitochondrial, encoded by (Slc25a18) or (Slc25a12) or (Slc25a22) or (Slc25a13).
- L-Cystine [extracellular] + L-Glutamate [cytoplasm] → L-Cystine [cytoplasm] + L-Glutamate [extracellular]. L-cystine/L-glutamate exchanger, encoded by Slc7a11 and Slc3a2.
- Glyoxylate [cytoplasm] ⇌ Glyoxylate [peroxisome]. Glyoxylate transport  peroxisomal, no gene assigned.
- Glycine betaine [extracellular] + 2 Sodium [extracellular] ⇌ Glycine betaine [cytoplasm] + 2 Sodium [cytoplasm]. GLYBt4(2)r, encoded by Slc6a12.
- Glycine betaine [mitochondrion] ⇌ Glycine betaine [cytoplasm]. Glycine betaine transport via diffusion (mitochondria to cytosol), no gene assigned.
- Glycolate [cytoplasm] → Glycolate [peroxisome]. Glycolate transport, glyoxysome, no gene assigned.
- Guanosine [extracellular] ⇌ Guanosine [cytoplasm]. Guanosine facilated transport in cytosol, encoded by (Slc29a2) or (Slc29a1).
- Guanosine [extracellular] + Sodium [extracellular] → Guanosine [cytoplasm] + Sodium [cytoplasm]. Guanosine transport in via sodium symport, encoded by (Slc28a2) or (Slc28a3).
- Guanosine [extracellular] + 2 Sodium [extracellular] → Guanosine [cytoplasm] + 2 Sodium [cytoplasm]. Guanosine transport in via sodium (1:2) symport, encoded by Slc28a3.
- L-Gulono-1;4-lactone [cytoplasm] → L-Gulono-1;4-lactone [endoplasmic_reticulum]. Gulonolactone endoplasmic reticular transport, no gene assigned.
- L-Gulonate [endoplasmic_reticulum] → L-Gulonate [cytoplasm]. L-gulonate endoplasmic reticular export, no gene assigned.
- Hydrogen peroxide [extracellular] ⇌ Hydrogen peroxide [cytoplasm]. Hydrogen peroxide transport via diffusion, no gene assigned.
- Hydrogen peroxide [cytoplasm] ⇌ Hydrogen peroxide [lysosome]. Hydrogen peroxide lysosomal transport via diffusion, no gene assigned.
- Hydrogen peroxide [cytoplasm] ⇌ Hydrogen peroxide [mitochondrion]. Hydrogen peroxide transport via diffusion, mitochondria, no gene assigned.
- Hydrogen peroxide [cytoplasm] ⇌ Hydrogen peroxide [nucleus]. Hydrogen peroxide nuclear transport, no gene assigned.

Subsystem: Transport